output (mishakula-group/BioEMMA_article): p-cymene degradation to p-cumate
Organism: an organism or community that the file does not name
5 reactions and 9 genes.

- H2O + NAD + Benzaldehyde <-> 2 H+ + NADH + Benzoate in the cytosol. Benzaldehyde:NAD+ oxidoreductase (EC 1.2.1.29), encoded by BJKHBEAE_00715 or BJKHBEAE_02900 or BJKHBEAE_03328 or BJKHBEAE_03393 or BJKHBEAE_04001 or BJKHBEAE_04169. KEGG R01419, R01486; MetaNetX MNXR96365.
- H2O + NAD + Gentisate aldehyde <-> 2 H+ + NADH + Gentisate in the cytosol. Gentisate aldehyde:NAD+ oxidoreductase (EC 1.2.1.29), encoded by BJKHBEAE_00715 or BJKHBEAE_02900 or BJKHBEAE_03328 or BJKHBEAE_03393 or BJKHBEAE_04001 or BJKHBEAE_04169. KEGG R02655; MetaNetX MNXR105348.
- H2O + NAD + 4-Hydroxyphenylacetaldehyde <-> 2 H+ + NADH + 4-Hydroxyphenylacetate in the cytosol. 4-Hydroxyphenylacetaldehyde:NAD+ oxidoreductase (EC 1.2.1.5), encoded by BJKHBEAE_00715 or BJKHBEAE_02900 or BJKHBEAE_03328 or BJKHBEAE_03393 or BJKHBEAE_04001 or BJKHBEAE_04169. MetaNetX MNXR95004.
- H2O + NAD + Protocatechuatealdehyde <-> 2 H+ + NADH + Homoprotocatechuate in the cytosol. 3,4-Dihydroxyphenylacetaldehyde:NAD+ oxidoreductase (EC 1.2.1.5), encoded by BJKHBEAE_00715 or BJKHBEAE_01515 or BJKHBEAE_02900 or BJKHBEAE_02964 or BJKHBEAE_03328 or BJKHBEAE_03393 or BJKHBEAE_03969 or BJKHBEAE_04001 or BJKHBEAE_04169. KEGG R03300; MetaNetX MNXR94831.
- H2O + NAD + Cuminaldehyde <-> 2 H+ + NADH + p-Cumate in the cytosol. p-cumic aldehyde:NAD+ oxidoreductase (EC 1.2.1.29), encoded by BJKHBEAE_00715 or BJKHBEAE_02900 or BJKHBEAE_03328 or BJKHBEAE_03393 or BJKHBEAE_04001 or BJKHBEAE_04169. KEGG R05235; MetaNetX MNXR109411.

Genes: BJKHBEAE_00715, BJKHBEAE_02900, BJKHBEAE_03328, BJKHBEAE_03393, BJKHBEAE_04001, BJKHBEAE_04169, BJKHBEAE_01515, BJKHBEAE_02964, BJKHBEAE_03969